One subsystem of Lactobacillus crispatus strain UMNLC24 (Tjmoutinho/Lactobacillus), a genome-scale metabolic model of Lactobacillus crispatus: 7 reactions and 1 gene.
The model file names no subsystems; reactions are grouped by the subsystem or pathway that their identifiers have in BiGG, VMH, KEGG or MetaCyc, so a group may be only a fragment of its pathway.

1. L-Tyrosine:2-oxoglutarate aminotransferase, EC 2.6.1.1, 2.6.1.5, 2.6.1.57
   2-Oxoglutarate + L-Tyrosine ⇌ L-Glutamate + p-hydroxyphenylpyruvate  (cytosol)
   Genes: 47770__SBML_DOTWSBML_DOT__peg_._819

2. all-trans-octaprenyl-diphosphate:4-hydroxybenzoate 3-octaprenyltransferase, EC 2.5.1.-, 2.5.1.39
   4-Hydroxybenzoate + Farnesylfarnesylgeraniol → PPi + H+ + 3-Octaprenyl-4-hydroxybenzoate  (cytosol)

3. 3-octaprenyl-4-hydroxybenzoate carboxy-lyase, EC 4.1.1.-
   H+ + 3-Octaprenyl-4-hydroxybenzoate → CO2 + 2-Octaprenylphenol  (cytosol)

4. rxn03397_c, EC 2.1.1.201
   S-Adenosyl-L-methionine + 2-Octaprenyl-6-methoxy-1,4-benzoquinone → S-Adenosyl-homocysteine + H+ + 2-Octaprenyl-3-methyl-6-methoxy-1,4-benzoquinone  (cytosol)

5. 2-Octaprenyl-3-methyl-6-methoxy-1,4-benzoquinone ,NADPH2:oxygen oxidoreductase, EC 1.14.13.-
   NADPH + O2 + H+ + 2-Octaprenyl-3-methyl-6-methoxy-1,4-benzoquinone → H2O + NADP + 2-Octaprenyl-3-methyl-5-hydroxy-6-methoxy-1,4-benzoquinone  (cytosol)

6. 3-demethylubiquinone-9 3-o-methyltransferase, EC 2.1.1.64
   S-Adenosyl-L-methionine + 2-Octaprenyl-3-methyl-5-hydroxy-6-methoxy-1,4-benzoquinone → S-Adenosyl-homocysteine + H+ + Ubiquinone-8  (cytosol)

7. S-adenosyl-L-methionine:3-(all-trans-octaprenyl)benzene-1,2-diol 2-O-methyltransferase, EC 2.1.1.222
   S-Adenosyl-L-methionine + 2-Octaprenyl-6-hydroxyphenol → S-Adenosyl-homocysteine + H+ + 2-Octaprenyl-6-methoxyphenol  (cytosol)

Subsystem: Ubiquinone and other terpenoid-quinone biosynthesis